IGbbb08_BG11_FBA_withMedia (igorshribeiro/dissertacao-ufma): Reactions with no subsystem
Organism: an organism or community that the file does not name
135 reactions and 153 genes.

- 24 UDP-glucose + Palmitoyllipoteichoic acid (n=24), linked, unsubstituted ⇌ 24 UDP + Palmitoyllipoteichoic acid (n=24), linked, glucose substituted in the cytosol. palmitoyl-lipoteichoic acid synthesis (n=24), linked, glucose substituted (EC 2.4.1.52), encoded by gene_317.
- ATP + CoA + fa6 → PPi + AMP + fa6coa in the cytosol. FACOAL160(ISO) (EC 6.2.1.3), encoded by gene_1509.
- CoA + Myristoyl-ACP ⇌ Myristoyl-CoA + ACP in the cytosol. [Acyl-carrier-protein] acetyltransferase, encoded by gene_1434.
- CoA + H+ + Octodecanoyl-ACP ⇌ strcoa + ACP in the cytosol. stearyl-ACP:[acyl-carrier-protein] transferase (EC 2.3.1.3), encoded by gene_1434.
- 0.179456 L-Serine + 0.00280616 2-Demethylmenaquinone 8 + 0.00280616 NAD + 0.219088 L-Glutamate + 0.127801 L-Methionine + 0.0250106 Peptidoglycan polymer (n subunits) + 0.00280616 Menaquinone 8 + 0.00280616 FMN + 0.0215677 dATP + 0.00280616 Pyridoxal phosphate + 0.120677 L-Tyrosine + 40.1102 ATP + 0.00280616 CoA + 0.00280616 BIOT + 0.352233 L-Valine + 0.00280616 Cu2+ + 0.00280616 TPP + 0.00280616 Cl- + 0.00280616 GSH + 0.135407 GTP + 0.200831 L-Aspartate + 0.154519 L-Phenylalanine + 0.00280616 Riboflavin + 0.00280616 Mg + 0.0792636 L-Histidine + 0.219088 L-Glutamine + 0.246697 L-Arginine + DNA replication + 0.00280616 Fe2+ + 0.00280616 UDP-N-acetylglucosamine + 0.00280616 ACP + 0.00280616 Putrescine + 0.0311453 phosphatidylethanolamine dioctadecanoyl + 0.00280616 Spermidine + 0.00280616 Siroheme + 0.0215677 TTP + 0.0472019 L-Tryptophan + 0.00280616 Ubiquinone-8 + 0.0250106 core oligosaccharide lipid A + 0.00280616 Calomide + 0.427934 L-Alanine + 0.0311453 Phosphatidylglycerol dioctadecanoyl + 0.00280616 K+ + 0.00280616 Tetrahydrofolate + 0.0311453 Stearoylcardiolipin (B. subtilis) + 0.00280616 Co2+ + 0.211073 L-Threonine + 0.0908319 UTP + 0.00280616 Sulfate + 0.00280616 Mn2+ + 0.00280616 Heme + 0.00280616 5-Methyltetrahydrofolate + RNA transcription + 0.0104794 dCTP + 0.00280616 FAD + 0.00280616 fe3 + 0.00280616 Ca2+ + 0.200831 L-Asparagine + 0.285438 L-Lysine + 0.0841036 CTP + 0.00280616 S-Adenosyl-L-methionine + Protein biosynthesis + 0.241799 L-Isoleucine + 0.0104794 dGTP + 0.00280616 NADP + 0.00280616 10-Formyltetrahydrofolate + 0.50987 Glycine + 0.184355 L-Proline + 35.5403 H2O + 0.375389 L-Leucine + 0.0250106 Bactoprenyl diphosphate + 0.00280616 Zn2+ + 0.0761465 L-Cysteine → 0.0250106 Peptidoglycan polymer (n-1 subunits) + 0.00280616 Dimethylbenzimidazole + 0.00280616 apo-ACP + 40 ADP + Biomass + 0.00280616 Cobinamide + 39.9972 Phosphate + 40 H+ + 0.484612 PPi in the cytosol. GramNegativeBiomass auto biomass, no gene assigned.
- Prenol-45n teichoic acid-glucose substituted + Peptidoglycan polymer (n-1 subunits) ⇌ H+ + Undecaprenylphosphate + glycerol teichoic acid (n=45), linked, glucose substituted in the cytosol. Teichoic acid (glucose substituted) export (EC 3.6.3.40), encoded by gene_1213 and gene_1427.
- Prenol-45n teichoic acid + Peptidoglycan polymer (n-1 subunits) ⇌ H+ + Undecaprenylphosphate + glycerol teichoic acid (n=45), linked, unsubstituted in the cytosol. Teichoic acid (unsubstituted) export (EC 3.6.3.40), encoded by gene_1213 and gene_1427.
- Prenol-45n teichoic acid-alanine substituted + Peptidoglycan polymer (n-1 subunits) ⇌ H+ + Undecaprenylphosphate + glycerol teichoic acid (n=45), linked, D-ala substituted in the cytosol. Teichoic acid (D-alanine substituted) export (EC 3.6.3.40), encoded by gene_1213 and gene_1427.
- Undecaprenyl-diphospho-N-acetylmuramoyl--N-acetylglucosamine-L-ala-D-glu-meso-2-6-diaminopimeloyl-D-ala-D-ala + Peptidoglycan polymer (n-1 subunits) ⇌ Bactoprenyl diphosphate + Peptidoglycan polymer (n subunits) in the cytosol. Peptidoglycan subunit synthesis, encoded by gene_3900 and gene_4140 and gene_1387.
- → DNA replication in the cytosol. DNA replication, encoded by (gene_2828 and gene_3146 and gene_3788 and gene_3141 and gene_2243 and gene_3280 and gene_1870 and gene_3757 and gene_1945 and gene_2852 and gene_1673 and gene_1604 and gene_585 and gene_2762 and gene_1516 and gene_1260 and gene_2620) or gene_1862.
- ATP + 1,2-Dianteisoheptadecanoyl-sn-glycerol ⇌ ADP + 1,2-dianteisoheptadecanoyl-sn-glycerol 3-phosphate in the cytosol. anteisoheptadecanoyl-Diacylglycerol kinase (EC 2.7.1.107), encoded by gene_3879.
- CTP + 1,2-dianteisoheptadecanoyl-sn-glycerol 3-phosphate → PPi + H+ + CDP-1,2-dianteisoheptadecanoylglycerol in the cytosol. anteisoheptadecanoyl-phosphatidate cytidylyltransferase (EC 2.7.7.41), encoded by gene_1008.
- Glycerol-3-phosphate + CDP-1,2-dianteisoheptadecanoylglycerol ⇌ CMP + Dianteisoheptadecanoylphosphatidylglycerophosphate in the cytosol. anteisoheptadecanoyl-CDPdiacylglycerol:sn-glycerol-3-phosphate 3-phosphatidyltransferase (EC 2.7.8.5), encoded by gene_3442.
- H2O + Gly-Phe ⇌ Glycine + L-Phenylalanine in the cytosol. Gly-Phe aminopeptidase (EC 3.4.11.2), encoded by (gene_323 and gene_331) or gene_621 or gene_3398 or gene_3398.
- H2O + L-alanylglycine ⇌ Glycine + L-Alanine in the cytosol. aminopeptidase (EC 3.4.13.18), encoded by (gene_323 and gene_331) or gene_621 or gene_3398 or gene_3398.
- H2O + Gly-Tyr ⇌ Glycine + L-Tyrosine in the cytosol. Gly-Try aminopeptidase (EC 3.4.11.2), encoded by (gene_323 and gene_331) or gene_621 or gene_3398 or gene_3398.
- H2O + Gly-Gln ⇌ Glycine + L-Glutamine in the cytosol. aminopeptidase (EC 3.4.13.18), encoded by (gene_323 and gene_331) or gene_621 or gene_3398 or gene_3398.
- H2O + Gly-Cys ⇌ Glycine + L-Cysteine in the cytosol. Gly-Cys aminopeptidase (EC 3.4.11.2), encoded by (gene_323 and gene_331) or gene_621 or gene_3398 or gene_3398.
- H2O + Gly-Leu ⇌ Glycine + L-Leucine in the cytosol. Gly-Leu aminopeptidase (EC 3.4.11.2), encoded by (gene_323 and gene_331) or gene_621 or gene_3398 or gene_3398.
- H2O + Gly-Met ⇌ Glycine + L-Methionine in the cytosol. aminopeptidase (EC 3.4.13.18), encoded by (gene_323 and gene_331) or gene_621 or gene_3398 or gene_3398.
- H2O + gly-asn-L ⇌ Glycine + L-Asparagine in the cytosol. methionyl aminopeptidase, encoded by (gene_323 and gene_331) or gene_621 or gene_3398 or gene_3398.
- H2O + H+ + met-L-ala-L ⇌ L-Alanine + L-Methionine in the cytosol. methionyl aminopeptidase, encoded by (gene_323 and gene_331) or gene_621 or gene_3398 or gene_3398.
- H2O + ala-L-Thr-L ⇌ L-Alanine + L-Threonine in the cytosol. methionyl aminopeptidase, encoded by (gene_323 and gene_331) or gene_621 or gene_3398 or gene_3398.
- H2O + Ala-Gln ⇌ L-Alanine + L-Glutamine in the cytosol. aminopeptidase (EC 3.4.13.18), encoded by (gene_323 and gene_331) or gene_621 or gene_3398 or gene_3398.
- H2O + ala-L-glu-L ⇌ L-Glutamate + L-Alanine in the cytosol. methionyl aminopeptidase, encoded by (gene_323 and gene_331) or gene_621 or gene_3398 or gene_3398.
- ATP + L-Glutamate + 10-Formyltetrahydrofolate → ADP + Phosphate + H+ + 10-Formyl-THF-L-glutamate in the cytosol. 10-Formyltetrahydrofolate:L-glutamate ligase (ADP-forming) (EC 6.3.2.17, 6.3.2.12), encoded by gene_1705.
- H2O + ala-L-asp-L ⇌ L-Alanine + L-Aspartate in the cytosol. aminopeptidase (EC 3.4.13.18), encoded by (gene_323 and gene_331) or gene_621 or gene_3398 or gene_3398.
- H2O + Ala-His ⇌ L-Alanine + L-Histidine in the cytosol. aminopeptidase (EC 3.4.13.18), encoded by (gene_323 and gene_331) or gene_621 or gene_3398 or gene_3398.
- NADH + H+ + 6-methyl-trans-oct-2-enoyl-ACP → NAD + 6-methyl-octanoyl-ACP in the cytosol. 6-methyl-trans-oct-2-enoyl-ACP:NAD+ oxidoreductase (A-specific) (EC 1.3.1.0), encoded by gene_2349 and gene_1165.
- NADH + H+ + 12-methyl-trans-tetra-dec-2-enoyl-ACP → NAD + 12-methyl-tetra-decanoyl-ACP in the cytosol. 12-methyl-trans-tetra-dec-2-enoyl-ACP:NAD+ oxidoreductase (A-specific) (EC 1.3.1.0), encoded by gene_2349 and gene_1165.
- NADPH + H+ + 13-methyl-3-oxo-tetra-decanoyl-ACP ⇌ NADP + 13-methyl-3-hydroxy-tetra-decanoyl-ACP in the cytosol. 13-methyl-3-oxo-tetra-decanoyl-ACP:NADP+ oxidoreductase (EC 1.1.1.0), encoded by gene_322.
- Pyruvate + UTP → UDP + Phosphoenolpyruvate + H+ in the cytosol. UTP:pyruvate 2-O-phosphotransferase (EC 2.7.1.40), encoded by gene_1709 and gene_3623 and gene_5.
- NADPH + H+ + 8-methyl-3-oxo-nonanoyl-ACP ⇌ NADP + 8-methyl-3-hydroxy-nonanoyl-ACP in the cytosol. 8-methyl-3-oxo-nonanoyl-ACP:NADP+ oxidoreductase (EC 1.1.1.0), encoded by gene_322.
- NAD + TTP → NADP + H+ + dTDP in the cytosol. NAD kinase (dTTP) (EC 2.7.1.23), encoded by gene_3901 and gene_1381.
- 24 UDP-N-acetylglucosamine + Palmitoyllipoteichoic acid (n=24), linked, unsubstituted ⇌ 24 UDP + Palmitoyllipoteichoic acid (n=24), linked, N-acetyl-D-glucosamine in the cytosol. palmitoyl-lipoteichoic acid synthesis (n=24), linked, N-acetylglucosamine substituted (EC 2.7.8.-), encoded by gene_2688 and gene_1177.
- H2O + gly-pro-L → Glycine + L-Proline in the cytosol. methionyl aminopeptidase, encoded by (gene_323 and gene_331) or gene_621 or gene_3398 or gene_3398.
- L-Proline + Ubiquinone-8 → H+ + 1-Pyrroline-5-carboxylate + Ubiquinol-8 in the cytosol. proline oxidase (EC 1.5.1.2), encoded by gene_2595.
- O2 + 2 2-Methylbutyryl-CoA → 2 H2O + 2 Tiglyl-CoA in the cytosol. (S)-2-methylbutanoyl-CoA:oxygen 2,3-oxidoreductase (EC 1.3.99.2), encoded by gene_58.
- ATP + CoA + fa4 → PPi + AMP + fa4coa in the cytosol. FACOAL150(anteiso) (EC 6.2.1.3), encoded by gene_1509.
- ATP + 1,2-Diisopentadecanoyl-sn-glycerol ⇌ ADP + 1,2-diisopentadecanoyl-sn-glycerol 3-phosphate in the cytosol. isopentadecanoyl-Diacylglycerol kinase (EC 2.7.1.107), encoded by gene_3879.
- CTP + 1,2-diisopentadecanoyl-sn-glycerol 3-phosphate → PPi + H+ + CDP-1,2-diisopentadecanoylglycerol in the cytosol. isopentadecanoyl-phosphatidate cytidylyltransferase (EC 2.7.7.41), encoded by gene_1008.
- Glycerol-3-phosphate + CDP-1,2-diisopentadecanoylglycerol ⇌ CMP + Diisopentadecanoylphosphatidylglycerophosphate in the cytosol. isopentadecanoyl-CDPdiacylglycerol:sn-glycerol-3-phosphate 3-phosphatidyltransferase (EC 2.7.8.5), encoded by gene_3442.
- 24 UDP-N-acetylglucosamine + Anteisopentadecanoyllipoteichoic acid (n=24), linked, unsubstituted ⇌ 24 UDP + Anteisopentadecanoyllipoteichoic acid (n=24), linked, N-acetyl-D-glucosamine in the cytosol. anteisopentadecanoyl-lipoteichoic acid synthesis (n=24), linked, N-acetylglucosamine substituted (EC 2.7.8.-), encoded by gene_2688 and gene_1177.
- NADH + H+ + 8-methyl-trans-dec-2-enoyl-ACP → NAD + 8-methyl-decanoyl-ACP in the cytosol. 8-methyl-trans-dec-2-enoyl-ACP:NAD+ oxidoreductase (A-specific) (EC 1.3.1.0), encoded by gene_2349 and gene_1165.
- NADH + H+ + 14-methyl-trans-pentadec-2-enoyl-ACP → NAD + 14-methyl-pentadecanoyl-ACP in the cytosol. 14-methyl-trans-pentadec-2-enoyl-ACP:NAD+ oxidoreductase (A-specific) (EC 1.3.1.0), encoded by gene_2349 and gene_1165.
- NADPH + H+ + 4-methyl-3-oxo-pentanoyl-ACP ⇌ NADP + 4-methyl-3-hydroxy-pentanoyl-ACP in the cytosol. 4-methyl-3-oxo-pentanoyl-ACP:NADP+ oxidoreductase (EC 1.1.1.0), encoded by gene_322.
- NADH + H+ + 13-methyl-trans-tetra-dec-2-enoyl-ACP → NAD + 13-methyl-tetra-decanoyl-ACP in the cytosol. 13-methyl-trans-tetra-dec-2-enoyl-ACP:NAD+ oxidoreductase (A-specific) (EC 1.3.1.0), encoded by gene_2349 and gene_1165.
- NADPH + H+ + 10-methyl-3-oxo-undecanoyl-ACP ⇌ NADP + 10-methyl-3-hydroxy-undecanoyl-ACP in the cytosol. 10-methyl-3-oxo-undecanoyl-ACP:NADP+ oxidoreductase (EC 1.1.1.0), encoded by gene_322.
- NADPH + H+ + 5-methyl-3-oxo-hexanoyl-ACP ⇌ NADP + 5-methyl-3-hydroxy-hexanoyl-ACP in the cytosol. 5-methyl-3-oxo-hexanoyl-ACP:NADP+ oxidoreductase (EC 1.1.1.0), encoded by gene_322.
- 5-methyl-3-hydroxy-hexanoyl-ACP ⇌ H2O + 5-methyl-trans-hex-2-enoyl-ACP in the cytosol. 5-methyl-3-hydroxy-hexanoyl-ACP hydro-lyase (EC 4.2.1.0), encoded by gene_3173.
- NADH + H+ + 5-methyl-trans-hex-2-enoyl-ACP → NAD + 5-methyl-hexanoyl-ACP in the cytosol. 5-methyl-trans-hex-2-enoyl-ACP:NAD+ oxidoreductase (A-specific) (EC 1.3.1.0), encoded by gene_2349 and gene_1165.
- Acetyl-CoA + Carboxybiotin-carboxyl-carrier protein → Malonyl-CoA + Holo-[carboxylase] in the cytosol. Acetyl-CoA:carbon-dioxide ligase (ADP-forming) (EC 6.4.1.2), encoded by gene_2889 and gene_2874.
- NADH + H+ + 10-methyl-trans-undec-2-enoyl-ACP → NAD + 10-methyl-undecanoyl-ACP in the cytosol. 10-methyl-trans-undec-2-enoyl-ACP:NAD+ oxidoreductase (A-specific) (EC 1.3.1.0), encoded by gene_2349 and gene_1165.
- NADH + H+ + 6-methyl-trans-hept-2-enoyl-ACP → NAD + 6-methyl-heptanoyl-ACP in the cytosol. 6-methyl-trans-hept-2-enoyl-ACP:NAD+ oxidoreductase (A-specific) (EC 1.3.1.0), encoded by gene_2349 and gene_1165.
- → RNA transcription in the cytosol. RNA transcription, encoded by gene_3962 and gene_1549 and gene_690 and gene_1971 and gene_2235 and gene_613 and gene_272 and gene_2732.
- O2 + 4 H+ + 4 Cytochrome c2+ → 2 H2O + 4 Cytochrome c3+ in the cytosol. Ferrocytochrome-c:oxygen oxidoreductase (EC 1.9.3.1, 1.7.2.1), encoded by gene_3509 or gene_371 or gene_3939.
- NADPH + H+ + 7-methyl-3-oxo-octanoyl-ACP ⇌ NADP + 7-methyl-3-hydroxy-octanoyl-ACP in the cytosol. 7-methyl-3-oxo-octanoyl-ACP:NADP+ oxidoreductase (EC 1.1.1.0), encoded by gene_322.
- 7-methyl-3-hydroxy-octanoyl-ACP ⇌ H2O + 7-methyl-trans-oct-2-enoyl-ACP in the cytosol. 7-methyl-3-hydroxy-octanoyl-ACP hydro-lyase (EC 4.2.1.0), encoded by gene_3173.
- NADH + H+ + 7-methyl-trans-oct-2-enoyl-ACP → NAD + 7-methyl-octanoyl-ACP in the cytosol. 7-methyl-trans-oct-2-enoyl-ACP:NAD+ oxidoreductase (A-specific) (EC 1.3.1.0), encoded by gene_2349 and gene_1165.
- H2O + Ala-Leu → L-Alanine + L-Leucine in the cytosol. aminopeptidase (EC 3.4.13.18), encoded by (gene_323 and gene_331) or gene_621 or gene_3398 or gene_3398.
- Pyruvate + CTP → Phosphoenolpyruvate + H+ + CDP in the cytosol. CTP:pyruvate 2-O-phosphotransferase (EC 2.7.1.40), encoded by gene_1709 and gene_3623 and gene_5.
- 24 UDP-glucose + Myristoyllipoteichoic acid (n=24), linked, unsubstituted ⇌ 24 UDP + Myristoyllipoteichoic acid (n=24), linked, glucose substituted in the cytosol. myristoyl-lipoteichoic acid synthesis (n=24), linked, glucose substituted (EC 2.4.1.52), encoded by gene_317.
- ATP + CoA + fa12 → PPi + AMP + fa12coa in the cytosol. FACOAL170(anteiso) (EC 6.2.1.3), encoded by gene_1509.
- → Protein biosynthesis in the cytosol. Protein biosynthesis, encoded by (gene_2385 and gene_3578 and gene_2226 and gene_3363 and gene_3711 and gene_718 and gene_303 and gene_2842 and gene_209 and gene_3437 and gene_1645 and gene_250 and gene_762 and gene_2946 and gene_3738 and gene_478 and gene_164 and gene_3275 and gene_1339 and gene_1514 and gene_1079 and gene_3322 and gene_726 and gene_3968 and gene_2472 and gene_1441 and gene_1653 and gene_3124 and gene_24 and gene_3887 and gene_3144 and gene_647 and gene_3839 and gene_1337 and gene_1875 and gene_3045 and gene_3114 and gene_213 and gene_683 and gene_64 and gene_3458 and gene_222 and gene_195 and gene_2684 and gene_1616 and gene_189 and gene_2600 and gene_2877 and gene_3488 and gene_645 and gene_2059 and gene_3038 and gene_3517 and gene_3334 and gene_2251 and gene_1033 and gene_2978 and gene_669 and gene_2858 and gene_2658 and gene_1829 and gene_1232 and gene_3666 and gene_4080 and gene_1345 and gene_2933 and gene_788 and gene_567 and gene_1513 and gene_999 and gene_1814 and gene_4091 and gene_750 and gene_2441) or gene_2647 or gene_2013 or gene_544 or gene_1207.
- NADPH + H+ + 14-methyl-3-oxo-pentadecanoyl-ACP ⇌ NADP + 14-methyl-3-hydroxy-pentadecanoyl-ACP in the cytosol. 14-methyl-3-oxo-pentadecanoyl-ACP:NADP+ oxidoreductase (EC 1.1.1.0), encoded by gene_322.
- NADP + GDP-L-rhamnose ⇌ NADPH + H+ + GDP-4-oxo-L-rhamnose in the cytosol. dTDP-6-deoxy-L-mannose:NADP+ 4-oxidoreductase (EC 1.1.1.133), encoded by gene_2520.
- NADPH + H+ + 6-methyl-3-oxo-octanoyl-ACP ⇌ NADP + 6-methyl-3-hydroxy-octanoyl-ACP in the cytosol. 6-methyl-3-oxo-octanoyl-ACP:NADP+ oxidoreductase (EC 1.1.1.0), encoded by gene_322.
- NADPH + H+ + 12-methyl-3-oxo-tetra-decanoyl-ACP ⇌ NADP + 12-methyl-3-hydroxy-tetra-decanoyl-ACP in the cytosol. 12-methyl-3-oxo-tetra-decanoyl-ACP:NADP+ oxidoreductase (EC 1.1.1.0), encoded by gene_322.
- ATP + 1,2-Diisohexadecanoyl-sn-glycerol → ADP + 1,2-diisohexadecanoyl-sn-glycerol 3-phosphate in the cytosol. isohexadecanoyl-Diacylglycerol kinase (EC 2.7.1.107), encoded by gene_3879.
- CTP + 1,2-diisohexadecanoyl-sn-glycerol 3-phosphate → PPi + H+ + CDP-1,2-diisohexadecanoylglycerol in the cytosol. isohexadecanoyl-phosphatidate cytidylyltransferase (EC 2.7.7.41), encoded by gene_1008.
- Glycerol-3-phosphate + CDP-1,2-diisohexadecanoylglycerol ⇌ CMP + Diisohexadecanoylphosphatidylglycerophosphate in the cytosol. isohexadecanoyl-CDPdiacylglycerol:sn-glycerol-3-phosphate 3-phosphatidyltransferase (EC 2.7.8.5), encoded by gene_3442.
- NADPH + H+ + 14-methyl-3-oxo-hexa-decanoyl-ACP ⇌ NADP + 14-methyl-3-hydroxy-hexa-decanoyl-ACP in the cytosol. 14-methyl-3-oxo-hexa-decanoyl-ACP:NADP+ oxidoreductase (EC 1.1.1.0), encoded by gene_322.
- 14-methyl-3-hydroxy-hexa-decanoyl-ACP ⇌ H2O + 14-methyl-trans-hexa-dec-2-enoyl-ACP in the cytosol. 14-methyl-3-hydroxy-hexa-decanoyl-ACP hydro-lyase (EC 4.2.1.0), encoded by gene_3173.
- NADH + H+ + 14-methyl-trans-hexa-dec-2-enoyl-ACP → NAD + 14-methyl-hexa-decanoyl-ACP in the cytosol. 14-methyl-trans-hexa-dec-2-enoyl-ACP:NAD+ oxidoreductase (A-specific) (EC 1.3.1.0), encoded by gene_2349 and gene_1165.
- 45 UDP-glucose + Prenol-45n teichoic acid ⇌ 45 UDP + Prenol-45n teichoic acid-glucose substituted in the cytosol. Poly(glycerol-phosphate) alpha-glucosyltransferase (EC 2.4.1.52), encoded by gene_317.
- NADPH + H+ + 11-methyl-3-oxo-dodecanoyl-ACP ⇌ NADP + 11-methyl-3-hydroxy-dodecanoyl-ACP in the cytosol. 11-methyl-3-oxo-dodecanoyl-ACP:NADP+ oxidoreductase (EC 1.1.1.0), encoded by gene_322.
- 11-methyl-3-hydroxy-dodecanoyl-ACP ⇌ H2O + 11-methyl-trans-dodec-2-enoyl-ACP in the cytosol. 11-methyl-3-hydroxy-dodecanoyl-ACP hydro-lyase (EC 4.2.1.0), encoded by gene_3173.
- NADH + H+ + 11-methyl-trans-dodec-2-enoyl-ACP → NAD + 11-methyl-dodecanoyl-ACP in the cytosol. 11-methyl-trans-dodec-2-enoyl-ACP:NAD+ oxidoreductase (A-specific) (EC 1.3.1.0), encoded by gene_2349 and gene_1165.
- NADPH + H+ + 15-methyl-3-oxo-hexa-decanoyl-ACP ⇌ NADP + 15-methyl-3-hydroxy-hexa-decanoyl-ACP in the cytosol. 15-methyl-3-oxo-hexa-decanoyl-ACP:NADP+ oxidoreductase (EC 1.1.1.0), encoded by gene_322.
- 15-methyl-3-hydroxy-hexa-decanoyl-ACP ⇌ H2O + 15-methyl-trans-hexa-dec-2-enoyl-ACP in the cytosol. 15-methyl-3-hydroxy-hexa-decanoyl-ACP hydro-lyase (EC 4.2.1.0), encoded by gene_3173.
- NADH + H+ + 15-methyl-trans-hexa-dec-2-enoyl-ACP → NAD + 15-methyl-hexa-decanoyl-ACP in the cytosol. 15-methyl-trans-hexa-dec-2-enoyl-ACP:NAD+ oxidoreductase (A-specific) (EC 1.3.1.0), encoded by gene_2349 and gene_1165.
- ATP + 1,2-Diisoheptadecanoyl-sn-glycerol ⇌ ADP + 1,2-diisoheptadecanoyl-sn-glycerol 3-phosphate in the cytosol. isoheptadecanoyl-Diacylglycerol kinase (EC 2.7.1.107), encoded by gene_3879.
- CTP + 1,2-diisoheptadecanoyl-sn-glycerol 3-phosphate → PPi + H+ + CDP-1,2-diisoheptadecanoylglycerol in the cytosol. isoheptadecanoyl-phosphatidate cytidylyltransferase (EC 2.7.7.41), encoded by gene_1008.
- Glycerol-3-phosphate + CDP-1,2-diisoheptadecanoylglycerol ⇌ CMP + Diisoheptadecanoylphosphatidylglycerophosphate in the cytosol. isoheptadecanoyl-CDPdiacylglycerol:sn-glycerol-3-phosphate 3-phosphatidyltransferase (EC 2.7.8.5), encoded by gene_3442.
- 45 UDPglucuronate + 45 UDP-N-acetyl-D-galactosamine ⇌ 45 UDP + 45 UMP + teichuronic acid (GlcA + GalNac, 45 repeating unit) in the cytosol. teichuronic acid (n=45), unlinked, GalNAc-GlcA repeated, encoded by gene_3551 and gene_1591.
- hexadecanoyl-acp + Malonyl-acyl-carrierprotein- → CO2 + ACP + 3-Oxooctodecanoyl-ACP in the cytosol. 3-Oxooctodecanoyl-ACP:malonyl-[acyl-carrier-protein] C-acyltransferase (decarboxylating) (EC 2.3.1.0), encoded by gene_2982 and gene_3946.
- NADPH + H+ + 3-Oxooctodecanoyl-ACP ⇌ NADP + 3-Hydroxyoctodecanoyl-ACP in the cytosol. 3-Hydroxyoctodecanoyl-ACP:NADP+ oxidoreductase (EC 1.1.1.0), encoded by gene_322 or gene_2714.
- 3-Hydroxyoctodecanoyl-ACP ⇌ H2O + trans-Octodec-2-enoyl-ACP in the cytosol. trans-Octodec-2-enoyl-ACP hydro-lyase (EC 4.2.1.0), encoded by gene_3173.
- 24 UDP-N-acetylglucosamine + Isopentadecanoyllipoteichoic acid (n=24), linked, unsubstituted ⇌ 24 UDP + Isopentadecanoyllipoteichoic acid (n=24), linked, N-acetyl-D-glucosamine in the cytosol. isopentadecanoyl-lipoteichoic acid synthesis (n=24), linked, N-acetylglucosamine substituted (EC 2.7.8.-), encoded by gene_2688 and gene_1177.
- H2O + 5-Hydroxyisourate → CO2 + H+ + (R)-Allantoin in the cytosol. rxn04132, no gene assigned.
- ATP + 1,2-Dianteisopentadecanoyl-sn-glycerol ⇌ ADP + 1,2-dianteisopentadecanoyl-sn-glycerol 3-phosphate in the cytosol. anteisopentadecanoyl-Diacylglycerol kinase (EC 2.7.1.107), encoded by gene_3879.
- CTP + 1,2-dianteisopentadecanoyl-sn-glycerol 3-phosphate → PPi + H+ + CDP-1,2-dianteisopentadecanoylglycerol in the cytosol. anteisopentadecanoyl-phosphatidate cytidylyltransferase (EC 2.7.7.41), encoded by gene_1008.
- Glycerol-3-phosphate + CDP-1,2-dianteisopentadecanoylglycerol ⇌ CMP + Dianteisopentadecanoylphosphatidylglycerophosphate in the cytosol. anteisopentadecanoyl-CDPdiacylglycerol:sn-glycerol-3-phosphate 3-phosphatidyltransferase (EC 2.7.8.5), encoded by gene_3442.
- NADPH + H+ + 9-methyl-3-oxo-decanoyl-ACP ⇌ NADP + 9-methyl-3-hydroxy-decanoyl-ACP in the cytosol. 9-methyl-3-oxo-decanoyl-ACP:NADP+ oxidoreductase (EC 1.1.1.0), encoded by gene_322.
- 3 H2O + H2S + 3 Oxidizedferredoxin ⇌ 6 H+ + Sulfite + 3 Reducedferredoxin in the cytosol. sulphite reductase (EC 1.8.7.1), encoded by gene_3861.
- ATP + CoA + fa1 → PPi + AMP + fa1coa in the cytosol. FACOAL140(ISO) (EC 6.2.1.3), encoded by gene_1509.
- 24 UDP-glucose + Isotetradecanoyllipoteichoic acid (n=24), linked, unsubstituted ⇌ 24 UDP + Isotetradecanoyllipoteichoic acid (n=24), linked, glucose substituted in the cytosol. isotetradecanoyl-lipoteichoic acid synthesis (n=24), linked, glucose substituted (EC 2.4.1.52), encoded by gene_317.
- NADH + H+ + 9-methyl-trans-dec-2-enoyl-ACP → NAD + 9-methyl-decanoyl-ACP in the cytosol. 9-methyl-trans-dec-2-enoyl-ACP:NAD+ oxidoreductase (A-specific) (EC 1.3.1.0), encoded by gene_2349 and gene_1165.
- NADH + H+ + 4-methyl-trans-pent-2-enoyl-ACP → NAD + 4-methyl-pentanoyl-ACP in the cytosol. 4-methyl-trans-pent-2-enoyl-ACP:NAD+ oxidoreductase (A-specific) (EC 1.3.1.0), encoded by gene_2349 and gene_1165.
- NADH + H+ + 12-methyl-trans-tridec-2-enoyl-ACP → NAD + 12-methyl-tridecanoyl-ACP in the cytosol. 12-methyl-trans-tridec-2-enoyl-ACP:NAD+ oxidoreductase (A-specific) (EC 1.3.1.0), encoded by gene_2349 and gene_1165.
- H2O + trdox + Peptide-L-methionine ⇌ trdrd + Peptide-L-methionine (R)-S-oxide in the cytosol. peptide-methionine:thioredoxin-disulfide S-oxidoreductase (EC 1.8.4.12), encoded by gene_326 and gene_315.
- 4a-Hydroxytetrahydrobiopterin ⇌ H2O + Dihydrobiopterin in the cytosol. 4a-hydroxytetrahydrobiopterin hydro-lyase (EC 4.2.1.96), encoded by gene_3883.
- ATP + CoA + fa11 → PPi + AMP + fa11coa in the cytosol. FACOAL170(ISO) (EC 6.2.1.3), encoded by gene_1509.
- 24 UDP-glucose + Isohexadecanoyllipoteichoic acid (n=24), linked, unsubstituted ⇌ 24 UDP + Isohexadecanoyllipoteichoic acid (n=24), linked, glucose substituted in the cytosol. isohexadecanoyl-lipoteichoic acid synthesis (n=24), linked, glucose substituted (EC 2.4.1.52), encoded by gene_317.
- 24 UDP-N-acetylglucosamine + Stearoyllipoteichoic acid (n=24), linked, unsubstituted ⇌ 24 UDP + Stearoyllipoteichoic acid (n=24), linked, N-acetyl-D-glucosamine in the cytosol. stearoyl-lipoteichoic acid synthesis (n=24), linked, N-acetylglucosamine substituted (EC 2.7.8.-), encoded by gene_2688 and gene_1177.
- ATP + CoA + fa3 → PPi + AMP + fa3coa in the cytosol. FACOAL150(ISO) (EC 6.2.1.3), encoded by gene_1509.
- 24 UDP-N-acetylglucosamine + Isohexadecanoyllipoteichoic acid (n=24), linked, unsubstituted ⇌ 24 UDP + Isohexadecanoyllipoteichoic acid (n=24), linked, N-acetyl-D-glucosamine in the cytosol. isohexadecanoyl-lipoteichoic acid synthesis (n=24), linked, N-acetylglucosamine substituted (EC 2.7.8.-), encoded by gene_2688 and gene_1177.
- NADPH + H+ + 6-methyl-3-oxo-heptanoyl-ACP ⇌ NADP + 6-methyl-3-hydroxy-heptanoyl-ACP in the cytosol. 6-methyl-3-oxo-heptanoyl-ACP:NADP+ oxidoreductase (EC 1.1.1.0), encoded by gene_322.
- NADH + H+ + 8-methyl-trans-non-2-enoyl-ACP → NAD + 8-methyl-nonanoyl-ACP in the cytosol. 8-methyl-trans-non-2-enoyl-ACP:NAD+ oxidoreductase (A-specific) (EC 1.3.1.0), encoded by gene_2349 and gene_1165.
- Phosphate + Glycogen ⇌ Glucose-1-phosphate + glycogen(n-1) in the cytosol. 1,4-alpha-glucan-branching enzyme, encoded by gene_1064.
- H2O + 5-Hydroxyisourate → CO2 + H+ + Allantoin in the cytosol. rxn04133, no gene assigned.
- NADPH + H+ + 8-methyl-3-oxo-decanoyl-ACP ⇌ NADP + 8-methyl-3-hydroxy-decanoyl-ACP in the cytosol. 8-methyl-3-oxo-decanoyl-ACP:NADP+ oxidoreductase (EC 1.1.1.0), encoded by gene_322.
- NADPH + H+ + 4-methyl-3-oxo-hexanoyl-ACP ⇌ NADP + 4-methyl-3-hydroxy-hexanoyl-ACP in the cytosol. 4-methyl-3-oxo-hexanoyl-ACP:NADP+ oxidoreductase (EC 1.1.1.0), encoded by gene_322.
- 4-methyl-3-hydroxy-hexanoyl-ACP ⇌ H2O + 4-methyl-trans-hex-2-enoyl-ACP in the cytosol. 4-methyl-3-hydroxy-hexanoyl-ACP hydro-lyase (EC 4.2.1.0), encoded by gene_3173.
- NADH + H+ + 4-methyl-trans-hex-2-enoyl-ACP → NAD + 4-methyl-hexanoyl-ACP in the cytosol. 4-methyl-trans-hex-2-enoyl-ACP:NAD+ oxidoreductase (A-specific) (EC 1.3.1.0), encoded by gene_2349 and gene_1165.
- 24 UDP-glucose + Stearoyllipoteichoic acid (n=24), linked, unsubstituted ⇌ 24 UDP + Stearoyllipoteichoic acid (n=24), linked, glucose substituted in the cytosol. stearoyl-lipoteichoic acid synthesis (n=24), linked, glucose substituted (EC 2.4.1.52), encoded by gene_317.
- 24 UDP-N-acetylglucosamine + Myristoyllipoteichoic acid (n=24), linked, unsubstituted ⇌ 24 UDP + Myristoyllipoteichoic acid (n=24), linked, N-acetyl-D-glucosamine in the cytosol. myristoyl-lipoteichoic acid synthesis (n=24), linked, N-acetylglucosamine substituted (EC 2.7.8.-), encoded by gene_2688 and gene_1177.
- O2 + 2 Isobutyryl-CoA → 2 H2O + 2 Methacrylyl-CoA in the cytosol. 2-Methylpropanoyl-CoA:oxygen 2,3-oxidoreductase (EC 1.3.99.2), encoded by gene_58.
- ATP + 1,2-Diisotetradecanoyl-sn-glycerol ⇌ ADP + 1,2-diisotetradecanoyl-sn-glycerol 3-phosphate in the cytosol. isotetradecanoyl-Diacylglycerol kinase (EC 2.7.1.107), encoded by gene_3879.
- CTP + 1,2-diisotetradecanoyl-sn-glycerol 3-phosphate → PPi + H+ + CDP-1,2-diisotetradecanoylglycerol in the cytosol. isotetradecanoyl-phosphatidate cytidylyltransferase (EC 2.7.7.41), encoded by gene_1008.
- Glycerol-3-phosphate + CDP-1,2-diisotetradecanoylglycerol ⇌ CMP + Diisotetradecanoylphosphatidylglycerophosphate in the cytosol. isotetradecanoyl-CDPdiacylglycerol:sn-glycerol-3-phosphate 3-phosphatidyltransferase (EC 2.7.8.5), encoded by gene_3442.
- NADPH + H+ + 10-methyl-3-oxo-dodecanoyl-ACP ⇌ NADP + 10-methyl-3-hydroxy-dodecanoyl-ACP in the cytosol. 10-methyl-3-oxo-dodecanoyl-ACP:NADP+ oxidoreductase (EC 1.1.1.0), encoded by gene_322.
- 10-methyl-3-hydroxy-dodecanoyl-ACP ⇌ H2O + 10-methyl-trans-dodec-2-enoyl-ACP in the cytosol. 10-methyl-3-hydroxy-dodecanoyl-ACP hydro-lyase (EC 4.2.1.0), encoded by gene_3173.
- NADH + H+ + 10-methyl-trans-dodec-2-enoyl-ACP → NAD + 10-methyl-dodecanoyl-ACP in the cytosol. 10-methyl-trans-dodec-2-enoyl-ACP:NAD+ oxidoreductase (A-specific) (EC 1.3.1.0), encoded by gene_2349 and gene_1165.
- NADPH + H+ + 12-methyl-3-oxo-tridecanoyl-ACP ⇌ NADP + 12-methyl-3-hydroxy-tridecanoyl-ACP in the cytosol. 12-methyl-3-oxo-tridecanoyl-ACP:NADP+ oxidoreductase (EC 1.1.1.0), encoded by gene_322.
- 24 UDP-N-acetylglucosamine + Isotetradecanoyllipoteichoic acid (n=24), linked, unsubstituted ⇌ 24 UDP + Isotetradecanoyllipoteichoic acid (n=24), linked, N-acetyl-D-glucosamine in the cytosol. isotetradecanoyl-lipoteichoic acid synthesis (n=24), linked, N-acetylglucosamine substituted (EC 2.7.8.-), encoded by gene_2688 and gene_1177.
- 2-Oxobutyrate + 2-Hydroxyethyl-ThPP ⇌ TPP + 2-Aceto-2-hydroxybutanoate in the cytosol. (S)-2-Aceto-2-hydroxybutanoate pyruvate-lyase (carboxylating) (EC 2.2.1.6), encoded by gene_2048 and gene_1570.
- NAD + 4-(Phosphonooxy)-threonine → NADH + CO2 + 3-Amino-2-oxopropyl phosphate in the cytosol. 4-(phosphonooxy)threonine:NAD oxidoreductase (EC 1.1.1.262), encoded by gene_2835.
- NADPH + 2 Oxidizedferredoxin → NADP + H+ + 2 Reducedferredoxin in the cytosol. Ferredoxin:NADP+ oxidoreductase (EC 1.18.1.2), encoded by gene_506.
- NH3 + Glyoxalate → H2O + Iminoglycine in the cytosol. RXN-13329, no gene assigned.
- trdox + Nitrite + H2O → trdrd + Nitrate in the cytosol. NTRARz, no gene assigned.
- 2 Phosphatidylglycerol dioctadecanoyl → Glycerol + Stearoylcardiolipin (B. subtilis) in the cytosol. stearoyl-cardiolipin synthase, no gene assigned.
- 2 2-Octaprenylphenol + O2 → 2 2-Octaprenyl-6-hydroxyphenol in the cytosol. 2-octaprenylphenol hydroxylase, no gene assigned.
- O2 + 2-Octaprenyl-6-methoxyphenol → H2O + 2-Octaprenyl-6-methoxy-1,4-benzoquinone in the cytosol. 2-octaprenyl-6-methoxyphenol hydroxylase, no gene assigned.
- all-trans-Heptaprenyl diphosphate + Isopentenyldiphosphate → Farnesylfarnesylgeraniol + H+ + PPi in the cytosol. rxn12008 (EC 2.5.1.-), no gene assigned.

Genes: gene_317, gene_1509, gene_2349, gene_1165, gene_1434, gene_2828, gene_3146, gene_3788, gene_3141, gene_2243, gene_3280, gene_1870, gene_3757, gene_1945, gene_2852, gene_1673, gene_1604, gene_585, gene_2762, gene_1516, gene_1260, gene_2620, gene_1862, gene_1705, gene_3442, gene_1008, gene_3879, gene_323, gene_331, gene_621, gene_3398, gene_3173, gene_322, gene_1709, gene_3623, gene_5, gene_3901, gene_1381, gene_2688, gene_1177, gene_58, gene_2714, gene_2889, gene_2874, gene_3962, gene_1549, gene_690, gene_1971, gene_2235, gene_613, gene_272, gene_2732, gene_3509, gene_371, gene_3939, gene_1213, gene_1427, gene_2385, gene_3578, gene_2226, gene_3363, gene_3711, gene_718, gene_303, gene_2842, gene_209, gene_3437, gene_1645, gene_250, gene_762, gene_2946, gene_3738, gene_478, gene_164, gene_3275, gene_1339, gene_1514, gene_1079, gene_3322, gene_726, gene_3968, gene_2472, gene_1441, gene_1653, gene_3124, gene_24, gene_3887, gene_3144, gene_647, gene_3839, gene_1337, gene_1875, gene_3045, gene_3114, gene_213, gene_683, gene_64, gene_3458, gene_222, gene_195, gene_2684, gene_1616, gene_189, gene_2600, gene_2877, gene_3488, gene_645, gene_2059, gene_3038, gene_3517, gene_3334, gene_2251, gene_1033, gene_2978, gene_669, gene_2858, gene_2658, gene_1829, gene_1232, gene_3666, gene_4080, gene_1345, gene_2933, gene_788, gene_567, gene_1513, gene_999, gene_1814, gene_4091, gene_750, gene_2441, gene_2647, gene_2013, gene_544, gene_1207, gene_2520, gene_3551, gene_1591, gene_2982, gene_3946, gene_3861, gene_326, gene_315, gene_3883, gene_1064, gene_3900, gene_4140, gene_1387, gene_2048, gene_1570, gene_2835, gene_506, gene_2595